# Biosynthesis of secondary metabolites - Billgrantia sulfidoxydans (part 3 of 3)
KEGG pathway hsx01110
Organism: Billgrantia sulfidoxydans (Prokaryotes > Bacteria > other Gammaproteobacteria > Billgrantia)
Derived from the reference map by orthology, which does not show that the pathway is active here.

## Further reactions
- Phosphatidate <=> 1-Acyl-sn-glycerol 3-phosphate. Phosphatidate + CoA <=> 1-Acyl-sn-glycerol 3-phosphate + Acyl-CoA (R02241, EC 2.3.1.51). Catalysed by 1-acyl-sn-glycerol-3-phosphate acyltransferase: HNO51_18170.
- 1,2-Diacyl-sn-glycerol <=> Phosphatidate. ATP + 1,2-Diacyl-sn-glycerol <=> ADP + Phosphatidate (R02240, EC 2.7.1.107). Catalysed by diacylglycerol kinase (ATP): HNO51_19205.
- Phosphatidylcholine <=> (9Z,12Z,15Z)-Octadecatrienoic acid. Phosphatidylcholine + H2O <=> 1-Acyl-sn-glycero-3-phosphocholine + (9Z,12Z,15Z)-Octadecatrienoic acid (R07859, EC 3.1.1.4). Catalysed by phospholipase A1/A2: HNO51_07225.
- Phosphatidylcholine <=> (9Z,12Z,15Z)-Octadecatrienoic acid. Phosphatidylcholine + H2O <=> 2-Acyl-sn-glycero-3-phosphocholine + (9Z,12Z,15Z)-Octadecatrienoic acid (R07860, EC 3.1.1.32). Catalysed by phospholipase A1/A2: HNO51_07225.
- ADP <=> ATP. ATP + NDP <=> ADP + Nucleoside triphosphate (R00331, EC 2.7.4.6). Catalysed by nucleoside-diphosphate kinase: ndk (HNO51_17640).
- L-Glutamate 5-semialdehyde <=> L-Glutamyl 5-phosphate. L-Glutamate 5-semialdehyde + Orthophosphate + NADP+ <=> L-Glutamyl 5-phosphate + NADPH + H+ (R03313, EC 1.2.1.41). Catalysed by glutamate-5-semialdehyde dehydrogenase: HNO51_12905.
- N-Acetyl-L-glutamate 5-semialdehyde <=> N-Acetyl-L-glutamate 5-phosphate. N-Acetyl-L-glutamate 5-semialdehyde + Orthophosphate + NADP+ <=> N-Acetyl-L-glutamate 5-phosphate + NADPH + H+ (R03443, EC 1.2.1.38). Catalysed by N-acetyl-gamma-glutamyl-phosphate reductase: HNO51_20770.
- sn-Glycerol 3-phosphate <=> Glycerone phosphate. sn-Glycerol 3-phosphate + NAD+ <=> Glycerone phosphate + NADH + H+ (R00842, EC 1.1.1.94). Catalysed by glycerol-3-phosphate dehydrogenase (NAD(P)+): HNO51_14400.
- sn-Glycerol 3-phosphate <=> Glycerone phosphate. sn-Glycerol 3-phosphate + NADP+ <=> Glycerone phosphate + NADPH + H+ (R00844, EC 1.1.1.94). Catalysed by glycerol-3-phosphate dehydrogenase (NAD(P)+): HNO51_14400.
- sn-Glycerol 3-phosphate <=> Glycerone phosphate. sn-Glycerol 3-phosphate + FAD <=> Glycerone phosphate + FADH2 (R00848, EC 1.1.5.3). Catalysed by glycerol-3-phosphate dehydrogenase: glpD (HNO51_09405), HNO51_13785.
- sn-Glycerol 3-phosphate <=> 1-Acyl-sn-glycerol 3-phosphate. sn-Glycerol 3-phosphate + Acyl-CoA <=> 1-Acyl-sn-glycerol 3-phosphate + CoA (R00851, EC 2.3.1.15). Catalysed by glycerol-3-phosphate O-acyltransferase: plsB (HNO51_04290).
- sn-Glycerol 3-phosphate <=> 1-Acyl-sn-glycerol 3-phosphate. Acyl phosphate + sn-Glycerol 3-phosphate <=> 1-Acyl-sn-glycerol 3-phosphate + Orthophosphate (R12241, EC 2.3.1.275). Catalysed by acyl phosphate:glycerol-3-phosphate acyltransferase: plsY (HNO51_04880).
- D-Ribulose 5-phosphate <=> D-Xylulose 5-phosphate (R01529, EC 5.1.3.1). Catalysed by ribulose-phosphate 3-epimerase: rpe (HNO51_14290).
- 2-Polyprenyl-6-methoxyphenol <=> 2-Polyprenyl-6-methoxy-1,4-benzoquinone. 2-Polyprenyl-6-methoxyphenol + Oxygen <=> 2-Polyprenyl-6-methoxy-1,4-benzoquinone + H2O (R08773, EC 1.14.13.-). Catalysed by 2-octaprenyl-6-methoxyphenol hydroxylase: ubiH.
- 2-Polyprenyl-6-methoxy-1,4-benzoquinone <=> 2-Polyprenyl-3-methyl-6-methoxy-1,4-benzoquinone. 2-Polyprenyl-6-methoxy-1,4-benzoquinone + S-Adenosyl-L-methionine <=> 2-Polyprenyl-3-methyl-6-methoxy-1,4-benzoquinone + S-Adenosyl-L-homocysteine (R08774). Catalysed by demethylmenaquinone methyltransferase / 2-methoxy-6-polyprenyl-1,4-benzoquinol methylase: ubiE.
- 2-Polyprenyl-3-methyl-6-methoxy-1,4-benzoquinone <=> 2-Polyprenyl-3-methyl-5-hydroxy-6-methoxy-1,4-benzoquinone. 2-Polyprenyl-3-methyl-6-methoxy-1,4-benzoquinone + Reduced acceptor + Oxygen <=> 2-Polyprenyl-3-methyl-5-hydroxy-6-methoxy-1,4-benzoquinone + Acceptor + H2O (R08775, EC 1.14.13.-). Catalysed by 3-demethoxyubiquinol 3-hydroxylase: coq7.
- D-Fructose 6-phosphate <=> D-Fructose 1,6-bisphosphate. ATP + D-Fructose 6-phosphate <=> ADP + D-Fructose 1,6-bisphosphate (R00756, EC 2.7.1.11). Catalysed by ATP-dependent phosphofructokinase / diphosphate-dependent phosphofructokinase: HNO51_12940.
- D-Fructose 1,6-bisphosphate <=> Glycerone phosphate + D-Glyceraldehyde 3-phosphate (R01068, EC 4.1.2.13). Catalysed by fructose-bisphosphate aldolase, class II: HNO51_01840; fructose-bisphosphate aldolase, class I: HNO51_01865.
- D-Glyceraldehyde 3-phosphate <=> Glycerone phosphate (R01015, EC 5.3.1.1). Catalysed by triosephosphate isomerase (TIM): HNO51_19725.
- D-Glyceraldehyde 3-phosphate <=> 3-Phospho-D-glyceroyl phosphate. D-Glyceraldehyde 3-phosphate + Orthophosphate + NAD+ <=> 3-Phospho-D-glyceroyl phosphate + NADH + H+ (R01061, EC 1.2.1.12). Catalysed by glyceraldehyde 3-phosphate dehydrogenase (phosphorylating): HNO51_12785, gap (HNO51_19870).
- D-Glyceraldehyde 3-phosphate + D-Fructose 6-phosphate <=> D-Erythrose 4-phosphate + D-Xylulose 5-phosphate. D-Fructose 6-phosphate + D-Glyceraldehyde 3-phosphate <=> D-Erythrose 4-phosphate + D-Xylulose 5-phosphate (R01067, EC 2.2.1.1). Catalysed by transketolase: tkt (HNO51_01870).
- D-Glyceraldehyde 3-phosphate + Sedoheptulose 7-phosphate <=> D-Xylulose 5-phosphate + D-Ribose 5-phosphate. Sedoheptulose 7-phosphate + D-Glyceraldehyde 3-phosphate <=> D-Ribose 5-phosphate + D-Xylulose 5-phosphate (R01641, EC 2.2.1.1). Catalysed by transketolase: tkt.
- D-Ribose 5-phosphate <=> 5-Phospho-alpha-D-ribose 1-diphosphate. ATP + D-Ribose 5-phosphate <=> AMP + 5-Phospho-alpha-D-ribose 1-diphosphate (R01049, EC 2.7.6.1). Catalysed by ribose-phosphate pyrophosphokinase: HNO51_13535, HNO51_13985.
- D-Ribose 5-phosphate <=> D-Ribulose 5-phosphate (R01056, EC 5.3.1.6). Catalysed by ribose 5-phosphate isomerase A: rpiA (HNO51_00090).
- D-Glyceraldehyde 3-phosphate + Sedoheptulose 7-phosphate <=> D-Erythrose 4-phosphate + D-Fructose 6-phosphate. Sedoheptulose 7-phosphate + D-Glyceraldehyde 3-phosphate <=> D-Erythrose 4-phosphate + D-Fructose 6-phosphate (R08575, EC 2.2.1.2). Catalysed by transaldolase: tal (HNO51_06380), tal (HNO51_07400).
- D-Fructose 6-phosphate <=> D-Fructose 1,6-bisphosphate. Diphosphate + D-Fructose 6-phosphate <=> Orthophosphate + D-Fructose 1,6-bisphosphate (R00764, EC 2.7.1.90). Catalysed by ATP-dependent phosphofructokinase / diphosphate-dependent phosphofructokinase: HNO51_12940.
- 2-Oxoadipate <=> Glutaryl-CoA. 2-Oxoadipate + CoA + NAD+ <=> Glutaryl-CoA + CO2 + NADH + H+ (R01933, EC 1.2.1.-). Catalysed by dihydrolipoyl dehydrogenase: HNO51_03375, lpdA; 2-oxoglutarate dehydrogenase E2 component (dihydrolipoamide succinyltransferase): odhB.
- Glutaryl-CoA <=> Crotonoyl-CoA. Glutaryl-CoA + Electron-transferring flavoprotein <=> Crotonoyl-CoA + Reduced electron-transferring flavoprotein + CO2 (R02488, EC 1.3.8.6). Catalysed by glutaryl-CoA dehydrogenase: HNO51_09650.
- Indole <=> L-Tryptophan. L-Serine + Indole <=> L-Tryptophan + H2O (R00674, EC 4.2.1.20). Catalysed by tryptophan synthase alpha chain: HNO51_03835, HNO51_12630; tryptophan synthase beta chain: trpB.
- L-Arginine <=> L-Citrulline. L-Arginine + H2O <=> L-Citrulline + Ammonia (R00552, EC 3.5.3.6). Catalysed by arginine deiminase: arcA (HNO51_06060).
- L-Arginine <=> Agmatine. L-Arginine <=> Agmatine + CO2 (R00566, EC 4.1.1.19). Catalysed by arginine decarboxylase: speA (HNO51_19395).
- Agmatine <=> N-Carbamoylputrescine. Agmatine + H2O <=> N-Carbamoylputrescine + Ammonia (R01416, EC 3.5.3.12). Catalysed by agmatine deiminase: aguA (HNO51_13420).
- Agmatine <=> N1-[(S)-3-amino-3-carboxypropyl]agmatine. N1-[(S)-3-amino-3-carboxypropyl]agmatine + NADP+ + H2O <=> Agmatine + L-Aspartate 4-semialdehyde + NADPH + H+ (R13291, EC 1.5.1.55). Catalysed by carboxyaminopropylagmatine dehydrogenase: HNO51_19850.
- N1-[(S)-3-amino-3-carboxypropyl]agmatine <=> N1-(3-Aminopropyl)agmatine. N1-[(S)-3-amino-3-carboxypropyl]agmatine <=> N1-(3-Aminopropyl)agmatine + CO2 (R13284, EC 4.1.1.127). Catalysed by carboxyaminopropylagmatine decarboxylase: nspC (HNO51_19855).
- Prephenate <=> 3-(4-Hydroxyphenyl)pyruvate. Prephenate + NAD+ <=> 3-(4-Hydroxyphenyl)pyruvate + CO2 + NADH + H+ (R01728, EC 1.3.1.12). Catalysed by cyclohexadieny/prephenate dehydrogenase / 3-phosphoshikimate 1-carboxyvinyltransferase: HNO51_11660.
- Isocitrate <=> Oxalosuccinate. Isocitrate + NADP+ <=> Oxalosuccinate + NADPH + H+ (R01899, EC 1.1.1.42). Catalysed by isocitrate dehydrogenase: icd (HNO51_06780).
- Oxalosuccinate <=> 2-Oxoglutarate. Oxalosuccinate <=> 2-Oxoglutarate + CO2 (R00268, EC 1.1.1.42). Catalysed by isocitrate dehydrogenase: icd.
- (S)-Malate <=> Fumarate. (S)-Malate <=> Fumarate + H2O (R01082, EC 4.2.1.2). Catalysed by fumarate hydratase, class I: HNO51_10850; fumarate hydratase, class II: HNO51_09395.
- D-Glucose 1-phosphate <=> alpha-D-Glucose 6-phosphate (R00959, EC 5.4.2.2). Catalysed by phosphomannomutase / phosphoglucomutase: HNO51_02370, HNO51_11505.
- alpha-D-Glucose 6-phosphate <=> beta-D-Glucose 6-phosphate (R02739, EC 5.1.3.15, 5.3.1.9). Catalysed by glucose-6-phosphate 1-epimerase: HNO51_15500; glucose-6-phosphate isomerase: pgi (HNO51_14695), pgi (HNO51_19885).
- beta-D-Glucose 6-phosphate <=> D-Glucono-1,5-lactone 6-phosphate. beta-D-Glucose 6-phosphate + NADP+ <=> D-Glucono-1,5-lactone 6-phosphate + NADPH + H+ (R02736, EC 1.1.1.363, 1.1.1.49). Catalysed by glucose-6-phosphate 1-dehydrogenase: zwf (HNO51_15545).
- D-Glucono-1,5-lactone 6-phosphate <=> 6-Phospho-D-gluconate. D-Glucono-1,5-lactone 6-phosphate + H2O <=> 6-Phospho-D-gluconate (R02035, EC 3.1.1.31). Catalysed by 6-phosphogluconolactonase: pgl (HNO51_15540).
- beta-D-Glucose 6-phosphate <=> D-Glucono-1,5-lactone 6-phosphate. beta-D-Glucose 6-phosphate + NAD+ <=> D-Glucono-1,5-lactone 6-phosphate + NADH + H+ (R10907, EC 1.1.1.363). Catalysed by glucose-6-phosphate 1-dehydrogenase: zwf.
- alpha-D-Glucose 6-phosphate <=> beta-D-Fructose 6-phosphate (R02740, EC 5.3.1.9). Catalysed by glucose-6-phosphate isomerase: pgi.
- alpha-D-Glucose 6-phosphate <=> D-Fructose 6-phosphate (R13199, EC 5.3.1.9). Catalysed by glucose-6-phosphate isomerase: pgi.
- D-Glucose 1-phosphate <=> D-Glucose 6-phosphate (R08639, EC 5.4.2.2). Catalysed by phosphomannomutase / phosphoglucomutase: HNO51_02370, HNO51_11505.
- D-Glucose 6-phosphate <=> D-Glucose. ATP + D-Glucose <=> ADP + D-Glucose 6-phosphate (R00299, EC 2.7.1.2). Catalysed by glucokinase: glk (HNO51_15495).
- D-Glucono-1,5-lactone <=> D-Gluconic acid. D-Glucono-1,5-lactone + H2O <=> D-Gluconic acid (R01519, EC 3.1.1.17). Catalysed by gluconolactonase: HNO51_01550.
- D-Gluconic acid <=> 6-Phospho-D-gluconate. ATP + D-Gluconic acid <=> ADP + 6-Phospho-D-gluconate (R01737, EC 2.7.1.12). Catalysed by gluconokinase: HNO51_08515.
- D-Glucose <=> D-Glucono-1,5-lactone. D-Glucose + Ubiquinone <=> D-Glucono-1,5-lactone + Ubiquinol (R06620, EC 1.1.5.2). Catalysed by quinoprotein glucose dehydrogenase: HNO51_19910.
- D-Glucose 6-phosphate <=> D-Fructose 6-phosphate (R00771, EC 5.3.1.9). Catalysed by glucose-6-phosphate isomerase: pgi.
- 1D-myo-Inositol 3-phosphate <=> myo-Inositol. 1D-myo-Inositol 3-phosphate + H2O <=> myo-Inositol + Orthophosphate (R01187, EC 3.1.3.25). Catalysed by myo-inositol-1(or 4)-monophosphatase: HNO51_10915, HNO51_17610.
- Starch <=> D-Glucose 1-phosphate. Starch + Orthophosphate <=> Amylose + D-Glucose 1-phosphate (R02111, EC 2.4.1.1). Catalysed by 4-alpha-glucanotransferase: malQ (HNO51_15690).
- Starch <=> Maltose + Dextrin. Starch <=> Dextrin + Maltose (R02112, EC 3.2.1.1). Catalysed by maltose alpha-D-glucosyltransferase / alpha-amylase: treS (HNO51_15715).
- Maltodextrin <=> Maltose. Maltodextrin + H2O <=> Maltose (R11262, EC 3.2.1.1). Catalysed by maltose alpha-D-glucosyltransferase / alpha-amylase: treS.
- L-Homoserine <=> O-Succinyl-L-homoserine. Succinyl-CoA + L-Homoserine <=> CoA + O-Succinyl-L-homoserine (R01777, EC 2.3.1.46). Catalysed by homoserine O-acetyltransferase/O-succinyltransferase: HNO51_18550, HNO51_19590.
- Succinate <=> Succinyl-CoA. ATP + Succinate + CoA <=> ADP + Orthophosphate + Succinyl-CoA (R00405, EC 6.2.1.5). Catalysed by succinyl-CoA synthetase alpha subunit: sucD (HNO51_06540); succinyl-CoA synthetase beta subunit: sucC (HNO51_06535).
- Succinate <=> Fumarate. Quinone + Succinate <=> Hydroquinone + Fumarate (R02164, EC 1.3.5.1). Catalysed by succinate dehydrogenase flavoprotein subunit: HNO51_06510; succinate dehydrogenase iron-sulfur subunit: HNO51_01035, HNO51_06515; succinate dehydrogenase cytochrome b subunit: sdhC (HNO51_06500); succinate dehydrogenase membrane anchor subunit: sdhD (HNO51_06505).
- L-Threonine <=> 2-Oxobutanoate. L-Threonine <=> 2-Oxobutanoate + Ammonia (R00996, EC 4.3.1.19). Catalysed by threonine dehydratase: ilvA, HNO51_08560, eutB.
- Penicillin <=> Penicilloic acid. Penicillin + H2O <=> Penicilloic acid (R06363, EC 3.5.2.6). Catalysed by beta-lactamase class A: HNO51_08495.
- Fe-coproporphyrin III <=> Coproporphyrin III. Fe-coproporphyrin III + 2 H+ <=> Coproporphyrin III + Fe2+ (R11329, EC 4.99.1.9). Catalysed by protoporphyrin/coproporphyrin ferrochelatase: HNO51_04690.
- Aminofructose 6-phosphate <=> Iminoerythrose 4-phosphate. Aminofructose 6-phosphate + D-Ribose 5-phosphate <=> Iminoerythrose 4-phosphate + Sedoheptulose 7-phosphate (R06590, EC 2.2.1.1). Catalysed by transketolase: tkt.
- AMP <=> ADP. ATP + AMP <=> 2 ADP (R00127, EC 2.7.4.3). Catalysed by adenylate kinase: adk (HNO51_04275).
- IMP <=> 1-(5'-Phosphoribosyl)-5-formamido-4-imidazolecarboxamide. IMP + H2O <=> 1-(5'-Phosphoribosyl)-5-formamido-4-imidazolecarboxamide (R01127, EC 3.5.4.10). Catalysed by phosphoribosylaminoimidazolecarboxamide formyltransferase / IMP cyclohydrolase: purH (HNO51_12985).
- IMP <=> Xanthosine 5'-phosphate. IMP + NAD+ + H2O <=> Xanthosine 5'-phosphate + NADH + H+ (R01130, EC 1.1.1.205). Catalysed by IMP dehydrogenase: guaB (HNO51_03095).
- Xanthosine 5'-phosphate <=> Xanthine. Xanthosine 5'-phosphate + Diphosphate <=> Xanthine + 5-Phospho-alpha-D-ribose 1-diphosphate (R02142, EC 2.4.2.22, 2.4.2.8). Catalysed by hypoxanthine phosphoribosyltransferase: HNO51_09565; xanthine phosphoribosyltransferase: gpt (HNO51_09470).
- Xanthosine 5'-phosphate <=> Xanthosine. Xanthosine 5'-phosphate + H2O <=> Xanthosine + Orthophosphate (R02719, EC 3.1.3.5). Catalysed by 5'-nucleotidase: HNO51_16955; 5'/3'-nucleotidase: surE (HNO51_15460).
- Xanthosine <=> Xanthine. Xanthosine + Orthophosphate <=> Xanthine + alpha-D-Ribose 1-phosphate (R02297, EC 2.4.2.1). Catalysed by purine-nucleoside phosphorylase: deoD (HNO51_00860).
- L-Asparagine <=> L-Aspartate. L-Asparagine + H2O <=> L-Aspartate + Ammonia (R00485, EC 3.5.1.1). Catalysed by L-asparaginase: HNO51_09745.
- Sulfate <=> Adenylyl sulfate. ATP + Sulfate <=> Diphosphate + Adenylyl sulfate (R00529, EC 2.7.7.4). Catalysed by bifunctional enzyme CysN/CysC: cysN (HNO51_11515); sulfate adenylyltransferase subunit 1: cysN (HNO51_14750); sulfate adenylyltransferase subunit 2: cysD (HNO51_11520), cysD (HNO51_14755).
- L-Asparagine <=> L-Aspartate. ATP + L-Aspartate + L-Glutamine + H2O <=> AMP + Diphosphate + L-Asparagine + L-Glutamate (R00578, EC 6.3.5.4). Catalysed by asparagine synthase (glutamine-hydrolysing): HNO51_11020.
- N-Acetylornithine <=> L-Ornithine. N-Acetylornithine + H2O <=> Acetate + L-Ornithine (R00669, EC 3.5.1.16). Catalysed by acetylornithine deacetylase: argE (HNO51_05890), HNO51_07290.
- Ethanol <=> Acetaldehyde. Ethanol + NAD+ <=> Acetaldehyde + NADH + H+ (R00754, EC 1.1.1.1). Catalysed by alcohol dehydrogenase: HNO51_03515; S-(hydroxymethyl)glutathione dehydrogenase / alcohol dehydrogenase: HNO51_04950, HNO51_18710; alcohol dehydrogenase, propanol-preferring: HNO51_03515, HNO51_13750; alcohol / (R,R)-butanediol / aldehyde dehydrogenase: HNO51_05235.
- 5-Phosphoribosylamine <=> 5-Phospho-alpha-D-ribose 1-diphosphate. 5-Phosphoribosylamine + Diphosphate + L-Glutamate <=> L-Glutamine + 5-Phospho-alpha-D-ribose 1-diphosphate + H2O (R01072, EC 2.4.2.14). Catalysed by amidophosphoribosyltransferase: purF (HNO51_12605).
- L-Leucine <=> 4-Methyl-2-oxopentanoate. L-Leucine + H2O + NAD+ <=> 4-Methyl-2-oxopentanoate + Ammonia + NADH + H+ (R01088, EC 1.4.1.9). Catalysed by leucine dehydrogenase: HNO51_10825.
- L-Leucine <=> 4-Methyl-2-oxopentanoate. L-Leucine + 2-Oxoglutarate <=> 4-Methyl-2-oxopentanoate + L-Glutamate (R01090, EC 2.6.1.42). Catalysed by branched-chain amino acid aminotransferase: HNO51_09105, HNO51_17865.
- Butanoyl-CoA <=> Crotonoyl-CoA. Butanoyl-CoA + NAD+ <=> Crotonoyl-CoA + NADH + H+ (R01171, EC 1.3.1.44). Catalysed by enoyl-[acyl-carrier protein] reductase / trans-2-enoyl-CoA reductase (NAD+): HNO51_17430.
- alpha-D-Glucose <=> beta-D-Glucose (R01602, EC 5.1.3.3). Catalysed by aldose 1-epimerase: HNO51_05785, HNO51_05865.
- beta-D-Glucose <=> beta-D-Glucose 6-phosphate. ATP + beta-D-Glucose <=> ADP + beta-D-Glucose 6-phosphate (R01600, EC 2.7.1.2). Catalysed by glucokinase: glk.
- Apo-[acyl-carrier protein] <=> Acyl-carrier protein. CoA + Apo-[acyl-carrier protein] <=> Adenosine 3',5'-bisphosphate + Acyl-carrier protein (R01625, EC 2.7.8.7). Catalysed by holo-[acyl-carrier protein] synthase: HNO51_07870.
- alpha-D-Glucose <=> alpha-D-Glucose 6-phosphate. ATP + alpha-D-Glucose <=> ADP + alpha-D-Glucose 6-phosphate (R01786, EC 2.7.1.2). Catalysed by glucokinase: glk.
- (S)-3-Hydroxybutanoyl-CoA <=> Acetoacetyl-CoA. (S)-3-Hydroxybutanoyl-CoA + NAD+ <=> Acetoacetyl-CoA + NADH + H+ (R01975, EC 1.1.1.35). Catalysed by 3-hydroxyacyl-CoA dehydrogenase / enoyl-CoA hydratase / 3-hydroxybutyryl-CoA epimerase / enoyl-CoA isomerase: fadB (HNO51_14035).
- N-Acetylornithine <=> N-Acetyl-L-glutamate 5-semialdehyde. N-Acetylornithine + 2-Oxoglutarate <=> N-Acetyl-L-glutamate 5-semialdehyde + L-Glutamate (R02283, EC 2.6.1.11). Catalysed by acetylornithine/N-succinyldiaminopimelate aminotransferase: HNO51_17415.
- (R,R)-Butane-2,3-diol <=> (R)-Acetoin. (R,R)-Butane-2,3-diol + NAD+ <=> (R)-Acetoin + NADH + H+ (R02946, EC 1.1.1.4). Catalysed by alcohol / (R,R)-butanediol / aldehyde dehydrogenase: HNO51_05235.
- (S)-3-Hydroxybutanoyl-CoA <=> Crotonoyl-CoA. (S)-3-Hydroxybutanoyl-CoA <=> Crotonoyl-CoA + H2O (R03026, EC 4.2.1.150, 4.2.1.17). Catalysed by short-chain-enoyl-CoA hydratase: HNO51_06090, HNO51_16340; 3-hydroxyacyl-CoA dehydrogenase / enoyl-CoA hydratase / 3-hydroxybutyryl-CoA epimerase / enoyl-CoA isomerase: fadB.
- Links (S)-2-Methylbutanoyl-CoA and CoA. (S)-2-Methylbutanoyl-CoA + Enzyme N6-(dihydrolipoyl)lysine <=> CoA + [Dihydrolipoyllysine-residue (2-methylpropanoyl)transferase] S-(2-methylbutanoyl)dihydrolipoyllysine (R03174, EC 2.3.1.168). Catalysed by 2-oxoisovalerate dehydrogenase E2 component (dihydrolipoyl transacylase): HNO51_10215.
- 5-Phosphoribosylamine <=> 5'-Phosphoribosylglycinamide. ATP + 5-Phosphoribosylamine + Glycine <=> ADP + Orthophosphate + 5'-Phosphoribosylglycinamide (R04144, EC 6.3.4.13). Catalysed by phosphoribosylamine---glycine ligase: purD (HNO51_04785).
- 5'-Phosphoribosylglycinamide <=> 5'-Phosphoribosyl-N-formylglycinamide. 10-Formyltetrahydrofolate + 5'-Phosphoribosylglycinamide <=> Tetrahydrofolate + 5'-Phosphoribosyl-N-formylglycinamide (R04325, EC 2.1.2.2). Catalysed by phosphoribosylglycinamide formyltransferase 1: purN (HNO51_09350).
- 5'-Phosphoribosyl-N-formylglycinamide <=> 2-(Formamido)-N1-(5'-phosphoribosyl)acetamidine. ATP + 5'-Phosphoribosyl-N-formylglycinamide + L-Glutamine + H2O <=> ADP + Orthophosphate + 2-(Formamido)-N1-(5'-phosphoribosyl)acetamidine + L-Glutamate (R04463, EC 6.3.5.3). Catalysed by phosphoribosylformylglycinamidine synthase: purL (HNO51_04155).
- 2-(Formamido)-N1-(5'-phosphoribosyl)acetamidine <=> Aminoimidazole ribotide. ATP + 2-(Formamido)-N1-(5'-phosphoribosyl)acetamidine <=> ADP + Orthophosphate + Aminoimidazole ribotide (R04208, EC 6.3.3.1). Catalysed by phosphoribosylformylglycinamidine cyclo-ligase: purM (HNO51_09355).
- Aminoimidazole ribotide <=> 5-Carboxyamino-1-(5-phospho-D-ribosyl)imidazole. ATP + Aminoimidazole ribotide + HCO3- <=> ADP + Orthophosphate + 5-Carboxyamino-1-(5-phospho-D-ribosyl)imidazole (R07404, EC 6.3.4.18). Catalysed by 5-(carboxyamino)imidazole ribonucleotide synthase: HNO51_16760.
- 5-Carboxyamino-1-(5-phospho-D-ribosyl)imidazole <=> 1-(5-Phospho-D-ribosyl)-5-amino-4-imidazolecarboxylate (R07405, EC 5.4.99.18). Catalysed by 5-(carboxyamino)imidazole ribonucleotide mutase: purE (HNO51_16765).
- 1-(5-Phospho-D-ribosyl)-5-amino-4-imidazolecarboxylate <=> 1-(5'-Phosphoribosyl)-5-amino-4-(N-succinocarboxamide)-imidazole. ATP + 1-(5-Phospho-D-ribosyl)-5-amino-4-imidazolecarboxylate + L-Aspartate <=> ADP + Orthophosphate + 1-(5'-Phosphoribosyl)-5-amino-4-(N-succinocarboxamide)-imidazole (R04591, EC 6.3.2.6). Catalysed by phosphoribosylaminoimidazole-succinocarboxamide synthase: purC (HNO51_04240).
- 1-(5'-Phosphoribosyl)-5-amino-4-(N-succinocarboxamide)-imidazole <=> 1-(5'-Phosphoribosyl)-5-amino-4-imidazolecarboxamide. 1-(5'-Phosphoribosyl)-5-amino-4-(N-succinocarboxamide)-imidazole <=> Fumarate + 1-(5'-Phosphoribosyl)-5-amino-4-imidazolecarboxamide (R04559, EC 4.3.2.2). Catalysed by adenylosuccinate lyase: purB (HNO51_06740).
- 1-(5'-Phosphoribosyl)-5-amino-4-imidazolecarboxamide <=> 1-(5'-Phosphoribosyl)-5-formamido-4-imidazolecarboxamide. 10-Formyltetrahydrofolate + 1-(5'-Phosphoribosyl)-5-amino-4-imidazolecarboxamide <=> Tetrahydrofolate + 1-(5'-Phosphoribosyl)-5-formamido-4-imidazolecarboxamide (R04560, EC 2.1.2.3). Catalysed by phosphoribosylaminoimidazolecarboxamide formyltransferase / IMP cyclohydrolase: purH.
- (2S,3S)-3-Hydroxy-2-methylbutanoyl-CoA <=> 2-Methylacetoacetyl-CoA. (2S,3S)-3-Hydroxy-2-methylbutanoyl-CoA + NAD+ <=> 2-Methylacetoacetyl-CoA + NADH + H+ (R04203, EC 1.1.1.35). Catalysed by 3-hydroxyacyl-CoA dehydrogenase / enoyl-CoA hydratase / 3-hydroxybutyryl-CoA epimerase / enoyl-CoA isomerase: fadB.
- (2S,3S)-3-Hydroxy-2-methylbutanoyl-CoA <=> 2-Methylbut-2-enoyl-CoA. (2S,3S)-3-Hydroxy-2-methylbutanoyl-CoA <=> 2-Methylbut-2-enoyl-CoA + H2O (R04204, EC 4.2.1.17). Catalysed by 3-hydroxyacyl-CoA dehydrogenase / enoyl-CoA hydratase / 3-hydroxybutyryl-CoA epimerase / enoyl-CoA isomerase: fadB.
- 2-Octaprenyl-6-methoxy-1,4-benzoquinone <=> 2-Octaprenyl-3-methyl-6-methoxy-1,4-benzoquinone. 2-Octaprenyl-6-methoxy-1,4-benzoquinone + S-Adenosyl-L-methionine <=> 2-Octaprenyl-3-methyl-6-methoxy-1,4-benzoquinone + S-Adenosyl-L-homocysteine (R04990). Catalysed by demethylmenaquinone methyltransferase / 2-methoxy-6-polyprenyl-1,4-benzoquinol methylase: ubiE.
- Ethanol <=> Acetaldehyde. Ethanol + 2 Ferricytochrome c <=> 2 Ferrocytochrome c + Acetaldehyde + 2 H+ (R05198, EC 1.1.2.8). Catalysed by alcohol dehydrogenase (cytochrome c): HNO51_15935.
- 2-Octaprenyl-3-methyl-5-hydroxy-6-methoxy-1,4-benzoquinone <=> Ubiquinone-8. 2-Octaprenyl-3-methyl-5-hydroxy-6-methoxy-1,4-benzoquinone + S-Adenosyl-L-methionine <=> Ubiquinone-8 + S-Adenosyl-L-homocysteine (R05614, EC 2.1.1.64). Catalysed by 2-polyprenyl-6-hydroxyphenyl methylase / 3-demethylubiquinone-9 3-methyltransferase: ubiG.
- UDP-glucose <=> D-Glucose 1-phosphate. UTP + D-Glucose 1-phosphate <=> Diphosphate + UDP-glucose (R00289, EC 2.7.7.9). Catalysed by UTP--glucose-1-phosphate uridylyltransferase: galU (HNO51_10725).
- D-Fructose <=> D-Fructose 6-phosphate. ATP + D-Fructose <=> ADP + D-Fructose 6-phosphate (R00760, EC 2.7.1.4). Catalysed by fructokinase: HNO51_15510.
- Sucrose <=> D-Fructose. Sucrose + H2O <=> D-Fructose + D-Glucose (R00801, EC 3.2.1.20). Catalysed by alpha-glucosidase: HNO51_15830, HNO51_17340.
- (S)-3-Methyl-2-oxopentanoic acid + Enzyme N6-(lipoyl)lysine <=> [Dihydrolipoyllysine-residue (2-methylpropanoyl)transferase] S-(2-methylbutanoyl)dihydrolipoyllysine + CO2 (R04225, EC 1.2.4.4). Catalysed by 2-oxoisovalerate dehydrogenase E1 component subunit alpha: HNO51_10205; 2-oxoisovalerate dehydrogenase E1 component subunit beta: HNO51_10210; 2-oxoisovalerate dehydrogenase E1 component: pdhA (HNO51_08690), HNO51_14075.
- Enzyme N6-(dihydrolipoyl)lysine + NAD+ <=> Enzyme N6-(lipoyl)lysine + NADH + H+ (R07618, EC 1.8.1.4). Catalysed by dihydrolipoyl dehydrogenase: HNO51_03375, lpdA.

## Other genes on the map
- glpE (HNO51_04860): thiosulfate sulfurtransferase GlpE [K02439; EC 2.8.1.1]
- plsX (HNO51_07630): phosphate acyltransferase PlsX [K03621; EC 2.3.1.274]
- HNO51_06360: L-iditol 2-dehydrogenase [K08261; EC 1.1.99.21, 1.1.99.22]
- HNO51_07525: carbon-nitrogen hydrolase [K12251; EC 3.5.1.53]
- HNO51_01630: peptidase C45 acyl-coenzyme A--6-aminopenicillanic acid acyl-transferase [K19200]
- HNO51_00730: sterol-binding protein [K24843]
- HNO51_05170: iron transporter [K28704; EC 6.3.2.-]
- HNO51_05165: type III PLP-dependent enzyme [K28705; EC 4.1.1.-]

## Modules complete in this genome
- Valine/isoleucine biosynthesis, pyruvate => valine / 2-oxobutanoate => isoleucine (M00019)
- Cysteine biosynthesis, serine => cysteine (M00021)
- Shikimate pathway, phosphoenolpyruvate + erythrose-4P => chorismate (M00022)
- Tryptophan biosynthesis, chorismate => tryptophan (M00023)
- Riboflavin biosynthesis, plants and bacteria, GTP => riboflavin/FMN/FAD (M00125)
- Histidine biosynthesis, PRPP => histidine (M00026)
- Glyoxylate cycle (M00012)
- Ubiquinone biosynthesis, prokaryotes, chorismate (+ polyprenyl-PP) => ubiquinol (M00117)
- Pantothenate biosynthesis, valine/L-aspartate => pantothenate (M00119)
- Threonine biosynthesis, aspartate => homoserine => threonine (M00018)
- Heme biosynthesis, plants and bacteria, glutamate => heme (M00121)
- Leucine biosynthesis, 2-oxoisovalerate => 2-oxoisocaproate (M00432)
- Siroheme biosynthesis, glutamyl-tRNA => siroheme (M00846)
- Ubiquinone biosynthesis, O2-independent, prokaryotes, chorismate (+ polyprenyl-PP) => ubiquinol (M00989)

## Related pathways
- Glycolysis / Gluconeogenesis; Citrate cycle (TCA cycle); Pentose phosphate pathway; Ascorbate and aldarate metabolism; Ubiquinone and other terpenoid-quinone biosynthesis; Arginine biosynthesis; Purine metabolism; Alanine, aspartate and glutamate metabolism; Glycine, serine and threonine metabolism; Monobactam biosynthesis; Cysteine and methionine metabolism; Valine, leucine and isoleucine degradation; Valine, leucine and isoleucine biosynthesis; Lysine biosynthesis; Penicillin and cephalosporin biosynthesis; Carbapenem biosynthesis; Histidine metabolism; Tryptophan metabolism; Phenylalanine, tyrosine and tryptophan biosynthesis; Novobiocin biosynthesis; Cyanoamino acid metabolism; Starch and sucrose metabolism; Streptomycin biosynthesis; Polyketide sugar unit biosynthesis; Acarbose and validamycin biosynthesis; Glycerophospholipid metabolism; alpha-Linolenic acid metabolism; Glyoxylate and dicarboxylate metabolism; Butanoate metabolism; Riboflavin metabolism; Pantothenate and CoA biosynthesis; Porphyrin metabolism; Terpenoid backbone biosynthesis; Biosynthesis of various plant secondary metabolites; Biosynthesis of enediyne antibiotics
